# ABC transporters - Aeromonas hydrophila AH10
KEGG pathway ahi02010
Organism: Aeromonas hydrophila AH10 (Prokaryotes > Bacteria > other Gammaproteobacteria > Aeromonas)
Genes are placed on KEGG's reference pathway by orthology. The organism may not use every step.
Class: Environmental Information Processing > Membrane transport

The ATP-binding cassette (ABC) transporters form one of the largest known protein families, and are widespread in bacteria, archaea, and eukaryotes. They couple ATP hydrolysis to active transport of a wide variety of substrates such as ions, sugars, lipids, sterols, peptides, proteins, and drugs. The structure of a prokaryotic ABC transporter usually consists of three components; typically two integral membrane proteins each having six transmembrane segments, two peripheral proteins that bind and hydrolyze ATP, and a periplasmic (or lipoprotein) substrate-binding protein. Many of the genes for the three components form operons as in fact observed in many bacterial and archaeal genomes. On the other hand, in a typical eukaryotic ABC transporter, the membrane spanning protein and the ATP-binding protein are fused, forming a multi-domain protein with the membrane-spanning domain (MSD) and the nucleotide-binding domain (NBD).

Interactions and regulation (reference wiring, genes placed by orthology):
- Key: -> activation, -| inhibition, => induced expression, =| repressed expression, --- binding, -+- dissociation, ..> indirect effect, -/- lost interaction, ... state change.
- Sulfate/Thiosulfate is linked to the complex of VU14_19450 [cysA] + VU14_19455 [cysW] + VU14_19460 [cysU] (relation type not given)
- Orthophosphate is linked to the complex of VU14_07670 [pstB] + VU14_07665 [pstA] + VU14_07660 [pstC] + VU14_16415 [pstS] (relation type not given)
- Tungstate is linked to the complex of VU14_06280 [tupC] + VU14_06285 [tupB] + VU14_06290 [tupA] (relation type not given)
- L-Arginine is linked to the complex of VU14_19200 [artP] + VU14_19190 [artQ] + artM + VU14_19195 [artI] (relation type not given)
- Thiamine is linked to the complex of VU14_18135 [thiQ] + thiP + tbpA (relation type not given)
- Fe3+ is linked to the complex of VU14_12555 [afuC]/VU14_19215 [afuC] + VU14_12560 [afuB]/VU14_19220 [afuB] + VU14_12550 [afuA]/VU14_19225 [afuA] (relation type not given)
- Molybdate is linked to the complex of VU14_14575 [modC] + VU14_14580 [modB] + VU14_14585 [modA] (relation type not given)
- L-Cystine is linked to the complex of VU14_08205 [tcyC] + VU14_08200 [tcyB] + VU14_08195 [tcyA] (relation type not given)
- Putrescine is linked to the complex of VU14_00995 [potI] + VU14_00985 [potG] + VU14_00975 [potF]/VU14_00980 [potF] + VU14_00990 [potH] (relation type not given)
- L-Arginine/L-Ornithine is linked to the complex of VU14_14150 [aotP] + VU14_14140 [aotQ] + VU14_14135 [aotM] + VU14_14145 [aotJ] (relation type not given)
- S-Methyl-L-cysteine is linked to the complex of VU14_00205 [yxeO] + VU14_00210 [yxeN] + VU14_00215 [yxeM] (relation type not given)
- Maltose/Maltodextrin is linked to the complex of VU14_14215 [malK] + malG + malF + malE (relation type not given)
- Betaine/Choline/L-Proline is linked to the complex of VU14_04785 [proV] + VU14_04790 [proW] + proX (relation type not given)
- Galactose oligosaccharide/Cyclomaltodextrin/Maltodextrin is linked to VU14_14215 [malK] (relation type not given)
- L-Valine/L-Leucine/L-Isoleucine is linked to the complex of livF + livG + livM + VU14_21925 [livH] + VU14_21920 [livK] (relation type not given)
- Melibiose/Raffinose/Isomaltotriose is linked to VU14_01945 [msmE] (relation type not given)
- Mannitol/D-Sorbitol is linked to VU14_14215 [malK] (relation type not given)
- D-Methionine is linked to the complex of metN + VU14_17950 [metI] + metQ/VU14_08325 [metQ] (relation type not given)
- Oligopeptide is linked to the complex of VU14_08705 [oppF] + oppD + VU14_08695 [oppC] + oppB + VU14_03405 [oppA] group (VU14_03405 [oppA], VU14_07475 [oppA], VU14_08685 [oppA], VU14_09630 [oppA]) (relation type not given)
- alpha,alpha-Trehalose/Maltose is linked to VU14_14215 [malK] (relation type not given)
- Phospholipid is linked to the complex of VU14_02055 [mlaF] + VU14_02050 [mlaE] + VU14_02040 [mlaC] + VU14_02045 [mlaD] + VU14_02035 [mlaB] (relation type not given)
- D-Glucose/D-Mannose is linked to VU14_21795 [gtsA] (relation type not given)
- Adenosine/Inosine/Uridine is linked to the complex of VU14_21385 [bmpA] + VU14_21400 [nupC] + VU14_21390 [nupA] + VU14_21395 [nupB] (relation type not given)
- L-Arabinose is linked to the complex of araG + araH + VU14_12710 [araF] (relation type not given)
- Methyl beta-D-galactoside is linked to the complex of VU14_01175 [mglA] + mglC + VU14_01170 [mglB] (relation type not given)
- AI-2/D-Ribose/D-Xylose is linked to the complex of VU14_11590 [rbsA] + rbsC + VU14_11600 [rbsB] (relation type not given)

Genes:
- VU14_19470: sulfate transporter subunit [K23163]
- VU14_19460: sulfate transporter [K02046]
- VU14_19455: sulfate ABC transporter permease [K02047]
- VU14_19450: sulfate ABC transporter ATP-binding protein [K02045; EC 7.3.2.3]
- VU14_06290: tungsten ABC transporter substrate-binding protein [K05772]
- VU14_06285: ABC transporter permease [K05773]
- VU14_06280: ABC transporter ATP-binding protein [K06857; EC 7.3.2.6]
- VU14_14585: molybdate ABC transporter substrate-binding protein [K02020]
- VU14_14580: molybdenum ABC transporter permease [K02018]
- VU14_14575: molybdenum ABC transporter ATP-binding protein [K02017; EC 7.3.2.5]
- VU14_12550: phosphonate ABC transporter substrate-binding protein [K02012]
- VU14_19225: iron ABC transporter substrate-binding protein [K02012]
- VU14_12560: phosphonate ABC transporter permease [K02011]
- VU14_19220: iron ABC transporter permease [K02011]
- VU14_12555: phosphonate ABC transporter ATP-binding protein [K02010; EC 7.2.2.7]
- VU14_19215: ABC transporter [K02010; EC 7.2.2.7]
- tbpA (VU14_18125): thiamine ABC transporter substrate-binding protein [K02064]
- thiP (VU14_18130): thiamine ABC transporter permease [K02063]
- VU14_18135: thiamine ABC transporter ATP-binding protein [K02062; EC 7.6.2.15]
- VU14_00975: spermidine/putrescine ABC transporter substrate-binding protein [K11073]
- VU14_00980: spermidine/putrescine ABC transporter substrate-binding protein [K11073]
- VU14_00995: spermidine/putrescine ABC transporter permease [K11074]
- VU14_00990: spermidine/putrescine ABC transporter permease [K11075]
- VU14_00985: transporter [K11076; EC 7.6.2.16]
- proX (VU14_04795): glycine/betaine ABC transporter substrate-binding protein [K02002]
- VU14_04790: glycine/betaine ABC transporter permease [K02001]
- VU14_04785: glycine/betaine ABC transporter ATP-binding protein [K02000; EC 7.6.2.9]
- malE (VU14_14230): sugar ABC transporter substrate-binding protein [K10108]
- malF (VU14_14225): maltose transporter membrane protein [K10109]
- malG (VU14_14220): maltose transporter permease [K10110]
- VU14_14215: ABC transporter [K10111; EC 7.5.2.-]
- VU14_01945: sugar ABC transporter substrate-binding protein [K10117]
- VU14_02040: toluene tolerance protein [K07323]
- VU14_02045: ABC transporter substrate-binding protein [K02067]
- VU14_02050: ABC transporter permease [K02066]
- VU14_02035: anti-anti-sigma factor [K07122]
- VU14_02055: ABC transporter ATP-binding protein [K02065]
- VU14_21385: membrane protein [K07335]
- VU14_21395: sugar ABC transporter permease [K23535]
- VU14_21400: sugar ABC transporter permease [K23536]
- VU14_21390: heme ABC transporter ATP-binding protein [K23537]
- VU14_21795: sugar ABC transporter substrate-binding protein [K17315]
- VU14_11600: D-ribose transporter subunit RbsB [K10439]
- rbsC (VU14_11595): ribose ABC transporter permease [K10440]
- VU14_11590: sugar ABC transporter ATP-binding protein [K10441; EC 7.5.2.7]
- VU14_11585: D-ribose pyranase [K06726; EC 5.4.99.62]
- VU14_12710: sugar ABC transporter substrate-binding protein [K10537]
- araH (VU14_12700): L-arabinose transporter permease [K10538]
- araG (VU14_12705): L-arabinose transporter ATP-binding protein [K10539; EC 7.5.2.12]
- VU14_01170: sugar ABC transporter substrate-binding protein [K10540]
- mglC (VU14_01180): beta-methylgalactoside transporter permease [K10541]
- VU14_01175: sugar ABC transporter ATP-binding protein [K10542; EC 7.5.2.11]
- VU14_16415: phosphate-binding protein [K02040]
- VU14_07660: phosphate ABC transporter permease [K02037]
- VU14_07665: phosphate ABC transporter permease [K02038]
- VU14_07670: phosphate ABC transporter ATP-binding protein [K02036; EC 7.3.2.1]
- VU14_19195: arginine ABC transporter substrate-binding protein [K09997]
- artM (VU14_19185): arginine transporter permease subunit ArtM [K09998]
- VU14_19190: ABC transporter [K09999]
- VU14_19200: arginine ABC transporter ATP-binding protein [K10000; EC 7.4.2.1]
- VU14_08195: amino acid ABC transporter substrate-binding protein [K02424]
- VU14_08200: cysteine ABC transporter permease [K10009]
- VU14_08205: ATP-binding protein [K10010; EC 7.4.2.1]
- VU14_00215: amino acid ABC transporter substrate-binding protein [K16961]
- VU14_00210: ABC transporter permease [K16962]
- VU14_00205: amino acid ABC transporter ATP-binding protein [K16963]
- VU14_14145: nickel transporter [K10022]
- VU14_14135: amino acid ABC transporter permease [K10023]
- VU14_14140: ABC transporter [K10024]
- VU14_14150: amino acid transporter [K10025; EC 7.4.2.1]
- VU14_21920: leucine ABC transporter substrate-binding protein [K01999]
- VU14_21925: branched-chain amino acid transporter permease subunit LivH [K01997]
- livM (VU14_21930): leucine/isoleucine/valine transporter permease subunit [K01998]
- livG (VU14_21935): leucine/isoleucine/valine transporter ATP-binding subunit [K01995]
- livF (VU14_21940): leucine/isoleucine/valine transporter ATP-binding subunit [K01996]
- VU14_08325: membrane protein [K02073]
- metQ (VU14_17955): DL-methionine transporter substrate-binding subunit [K02073]
- VU14_17950: methionine ABC transporter permease [K02072]
- metN (VU14_17945): DL-methionine transporter ATP-binding subunit [K02071]
- VU14_03405: peptide ABC transporter substrate-binding protein [K15580]
- VU14_07475: peptide ABC transporter substrate-binding protein [K15580]
- VU14_08685: peptide ABC transporter substrate-binding protein [K15580]
- VU14_09630: peptide ABC transporter substrate-binding protein [K15580]
- oppB (VU14_08690): oligopeptide transporter permease [K15581]
- VU14_08695: peptide ABC transporter permease [K15582]
- oppD (VU14_08700): oligopeptide transporter ATP-binding component [K15583]
- VU14_08705: peptide ABC transporter ATP-binding protein [K10823]
- VU14_12845: peptide ABC transporter substrate-binding protein [K19226]
- VU14_12850: peptide ABC transporter permease [K19227]
- VU14_12855: peptide ABC transporter permease [K19228]
- VU14_12860: peptide ABC transporter ATP-binding protein [K19229]
- VU14_12865: peptide ABC transporter ATP-binding protein [K19230]
- VU14_04555: peptide ABC transporter substrate-binding protein [K13893]
